# Selenocompound metabolism - Microcystis sp. BLCC-F210
KEGG pathway mibl00450
Organism: Microcystis sp. BLCC-F210 (Prokaryotes > Bacteria > Cyanobacteriota > Microcystis)
Genes are placed on KEGG's reference pathway by orthology. The organism may not use every step.
Only part of this genome's gene assignments is listed here.
Class: Metabolism > Metabolism of other amino acids

## Reactions
* L-Selenocysteine => L-Alanine + Hydrogen selenide. L-Selenocysteine + Reduced acceptor <=> Hydrogen selenide + L-Alanine + Acceptor (R03599, EC 4.4.1.16). Catalysed by cysteine desulfurase / selenocysteine lyase: ACE3JL_00075.
* Selenate => Adenylyl selenate. ATP + Selenate <=> Diphosphate + Adenylyl selenate (R04929, EC 2.7.7.4). Catalysed by sulfate adenylyltransferase: sat (ACE3JL_06260).
* Selenohomocysteine => L-Selenomethionine. Selenohomocysteine + 5-Methyltetrahydropteroyltri-L-glutamate <=> L-Selenomethionine + Tetrahydropteroyltri-L-glutamate (R09365, EC 2.1.1.13). Catalysed by 5-methyltetrahydrofolate--homocysteine methyltransferase: metH (ACE3JL_14105).
* Selenite => Hydrogen selenide. Hydrogen selenide + 3 NADP+ + 3 H2O <=> Selenite + 3 NADPH + 5 H+ (R03596, EC 1.8.1.9). Catalysed by thioredoxin reductase (NADPH): trxB (ACE3JL_06580).
* Methylselenic acid => Methaneselenol. 2 NADPH + 2 H+ + Methylselenic acid <=> 2 NADP+ + 2 H2O + Methaneselenol (R09372, EC 1.8.1.9). Catalysed by thioredoxin reductase (NADPH): trxB.
